Path2Models BMID000000140756: Toluene degradation
Organism: Bacteriovorax marinus (strain ATCC BAA-682 / DSM 15412 / SJ)
2 reactions and 4 genes.
The model assigns no subsystems; reactions are grouped by the KEGG pathway of their KEGG reaction, so a group may be only a fragment of its pathway. Arrows are two-way because the pipeline did not curate directions.

1. Toluene,NADPH:oxogen oxidoreductase (3-hydroxylating), EC 1.14.13.-
   H2O + 3-phenylphenol + NADP(+) <=> H(+) + dioxygen + NADPH + toluene  (intracellular)
   Genes: BMS_2735

2. R05599, EC 4.2.1.-
   H2O + (E)-2-benzylidenesuccinyl-CoA(5-) <=> 2-carboxymethyl-3-hydroxyphenylpropionyl-CoA  (intracellular)
   Genes: MetaCyc_GJBX_1885_MONOMER or MetaCyc_GJBX_1894_MONOMER or MetaCyc_GJBX_1895_MONOMER